Cardiolipin Biosynthesis CL(16:1(9Z)/18:0/22:6(4Z,7Z,10Z,13Z,16Z,19Z)/22:6(4Z,7Z,10Z,13Z,16Z,19Z)) (SMP0069085, PW070098)

Organism: Mus musculus
Category: Metabolite Pathway / Metabolic
Propagated by homology from SMP0027636

Summary
Cardiolipin (CL) is an important component of the inner mitochondrial membrane where it constitutes about 20% of the total lipid composition. It is essential for the optimal function of numerous enzymes that are involved in mitochondrial energy metabolism (Wikipedia). Cardiolipin biosynthesis occurs mainly in the mitochondria, but there also exists an alternative synthesis route for CDP-diacylglycerol that takes place in the endoplasmic reticulum. This second route may supplement this pathway. All membrane-localized enzymes are coloured dark green in the image. First, dihydroxyacetone phosphate (or glycerone phosphate) from glycolysis is used by the cytosolic enzyme glycerol-3-phosphate dehydrogenase [NAD(+)] to synthesize sn-glycerol 3-phosphate. Second, the mitochondrial outer membrane enzyme glycerol-3-phosphate acyltransferase esterifies an acyl-group to the sn-1 position of sn-glycerol 3-phosphate to form 1-acyl-sn-glycerol 3-phosphate (lysophosphatidic acid or LPA). Third, the enzyme 1-acyl-sn-glycerol-3-phosphate acyltransferase converts LPA into phosphatidic acid (PA or 1,2-diacyl-sn-glycerol 3-phosphate) by esterifying an acyl-group to the sn-2 position of the glycerol backbone. PA is then transferred to the inner mitochondrial membrane to continue cardiolipin synthesis. Fourth, magnesium-dependent phosphatidate cytidylyltransferase catalyzes the conversion of PA into CDP-diacylglycerol. Fifth, CDP-diacylglycerol--glycerol-3-phosphate 3-phosphatidyltransferase synthesizes phosphatidylglycerophosphate (PGP). Sixth, phosphatidylglycerophosphatase and protein-tyrosine phosphatase dephosphorylates PGP to form phosphatidylglycerol (PG). Last, cardiolipin synthase catalyzes the synthesis of cardiolipin by transferring a phosphatidyl group from a second CDP-diacylglycerol to PG. It requires a divalent metal cation cofactor.

Reactions and transport
1. NADH + Dihydroxyacetone phosphate + Hydrogen Ion => NAD + Glycerol 3-phosphate; catalysed by Glycerol-3-phosphate dehydrogenase [NAD(+)], cytoplasmic (Gpd1)
2. Palmitoleyl-CoA + Glycerol 3-phosphate => Coenzyme A + LPA(16:1(9Z)/0:0); catalysed by Glycerol-3-phosphate acyltransferase 1, mitochondrial (Gpam)
3. Stearoyl-CoA + LPA(16:1(9Z)/0:0) => Coenzyme A + PA(16:1(9Z)/18:0); catalysed by 1-acyl-sn-glycerol-3-phosphate acyltransferase epsilon (Agpat5)
4. Transport: PA(16:1(9Z)/18:0) [Mitochondrial Outer Membrane] => PA(16:1(9Z)/18:0) [Mitochondrial Inner Membrane]
5. PA(16:1(9Z)/18:0) + Cytidine triphosphate => Pyrophosphate + CDP-DG(16:1(9Z)/18:0); catalysed by Phosphatidate cytidylyltransferase 2 (Cds2); EC 2.7.7.41
6. CDP-DG(16:1(9Z)/18:0) + Glycerol 3-phosphate => PGP(16:1(9Z)/18:0) + Cytidine monophosphate; catalysed by CDP-diacylglycerol--glycerol-3-phosphate 3-phosphatidyltransferase, mitochondrial (Pgs1); EC 2.7.8.5
7. PGP(16:1(9Z)/18:0) + Water => PG(16:1(9Z)/18:0) + Phosphate; catalysed by Phosphatidylglycerophosphatase and protein-tyrosine phosphatase 1 (Ptpmt1)
8. PG(16:1(9Z)/18:0) + CDP-DG(22:6(4Z,7Z,10Z,13Z,16Z,19Z)/22:6(4Z,7Z,10Z,13Z,16Z,19Z)) => Cytidine monophosphate + CL(16:1(9Z)/18:0/22:6(4Z,7Z,10Z,13Z,16Z,19Z)/22:6(4Z,7Z,10Z,13Z,16Z,19Z)); catalysed by Cardiolipin synthase (CMP-forming) (Crls1)

Linked pathways
Glycolysis via Dihydroxyacetone phosphate

Proteins
Glycerol-3-phosphate acyltransferase 1, mitochondrial (Gpam, Q61586); Phosphatidylglycerophosphatase and protein-tyrosine phosphatase 1 (Ptpmt1, Q66GT5); CDP-diacylglycerol--glycerol-3-phosphate 3-phosphatidyltransferase, mitochondrial (Pgs1, Q8BHF7); Phosphatidate cytidylyltransferase 2 (Cds2, Q99L43); 1-acyl-sn-glycerol-3-phosphate acyltransferase epsilon (Agpat5, Q9D1E8); Cardiolipin synthase (CMP-forming) (Crls1, Q80ZM8); Glycerol-3-phosphate dehydrogenase [NAD(+)], cytoplasmic (Gpd1, P13707)

Metabolites
CDP-DG(16:1(9Z)/18:0); CDP-DG(22:6(4Z,7Z,10Z,13Z,16Z,19Z)/22:6(4Z,7Z,10Z,13Z,16Z,19Z)); CL(16:1(9Z)/18:0/22:6(4Z,7Z,10Z,13Z,16Z,19Z)/22:6(4Z,7Z,10Z,13Z,16Z,19Z)); Coenzyme A; Cytidine monophosphate; Cytidine triphosphate; Dihydroxyacetone phosphate; Glycerol 3-phosphate; Hydrogen Ion; LPA(16:1(9Z)/0:0); NAD; NADH; PA(16:1(9Z)/18:0); PG(16:1(9Z)/18:0); PGP(16:1(9Z)/18:0); Palmitoleyl-CoA; Phosphate; Pyrophosphate; Stearoyl-CoA; Water

References
PMID 22409430